Gut microbiome atlas model msp_0115c: Fatty acid biosynthesis
Organism: Lachnoclostridium phytofermentans 2 (metagenomic species pangenome msp_0115c)
36 reactions.
The model file names no subsystems; reactions are grouped by the subsystem or pathway that their identifiers have in BiGG, VMH, KEGG or MetaCyc, so a group may be only a fragment of its pathway.

- ATP + Acetyl-CoA + H2CO3 <=> ADP + Phosphate + H+ + Malonyl-CoA in the cytosol. Acetyl-CoA:carbon-dioxide ligase (ADP-forming) (EC 6.4.1.2), no gene assigned.
- Malonyl-CoA + ACP <=> CoA + Malonyl-acyl-carrierprotein- in the cytosol. malonyl-ACP:[acyl-carrier-protein] transferase (EC 2.3.1.0, 2.3.1.39, 2.3.1.85, 2.3.1.86), no gene assigned.
- H+ + Octanoyl-ACP + Malonyl-acyl-carrierprotein- => CO2 + 3-oxodecanoyl-acp + ACP in the cytosol. Octanoyl-[acyl-carrier protein]:malonyl-[acyl-carrier-protein] (EC 2.3.1.41, 2.3.1.85, 2.3.1.86, 2.3.1.179, 2.3.1.180), no gene assigned.
- NADPH + H+ + 3-oxodecanoyl-acp => NADP + (R)-3-Hydroxydecanoyl-[acyl-carrier protein] in the cytosol. (3R)-3-Hydroxydecanoyl-[acyl-carrier-protein]:NADP+ oxidoreductase (EC 1.1.1.100, 2.3.1.85, 2.3.1.86), no gene assigned.
- (R)-3-Hydroxydecanoyl-[acyl-carrier protein] <=> H2O + (2E)-Decenoyl-[acp] in the cytosol. (3R)-3-Hydroxybutanoyl-[acyl-carrier-protein] hydro-lyase (EC 2.3.1.85, 2.3.1.86, 4.2.1.58, 4.2.1.60, 4.2.1.61), no gene assigned.
- NADH + H+ + (2E)-Decenoyl-[acp] => NAD + Decanoyl-ACP in the cytosol. Decanoyl-[acyl-carrier protein]:malonyl-CoA (EC 1.3.1.9, 2.3.1.86), no gene assigned.
- H+ + Decanoyl-ACP + Malonyl-acyl-carrierprotein- => CO2 + 3-oxododecanoyl-acp + ACP in the cytosol. Decanoyl-[acyl-carrier protein]:malonyl-[acyl-carrier-protein] (EC 2.3.1.41, 2.3.1.85, 2.3.1.86, 2.3.1.179, 2.3.1.180), no gene assigned.
- NADPH + H+ + 3-oxododecanoyl-acp => NADP + D-3-Hydroxydodecanoyl-[acp] in the cytosol. (3R)-3-Hydroxydodecanoyl-[acyl-carrier-protein]:NADP+ oxidoreductase (EC 1.1.1.100, 2.3.1.85, 2.3.1.86), no gene assigned.
- D-3-Hydroxydodecanoyl-[acp] <=> H2O + (2E)-Dodecenoyl-[acp] in the cytosol. (3R)-3-Hydroxybutanoyl-[acyl-carrier-protein] hydro-lyase (EC 2.3.1.85, 2.3.1.86, 4.2.1.58, 4.2.1.60, 4.2.1.61), no gene assigned.
- NADH + H+ + (2E)-Dodecenoyl-[acp] => NAD + Dodecanoyl-ACP in the cytosol. Dodecanoyl-[acyl-carrier protein]:malonyl-CoA (EC 1.3.1.9, 2.3.1.86), no gene assigned.
- H+ + Dodecanoyl-ACP + Malonyl-acyl-carrierprotein- => CO2 + 3-oxotetradecanoyl-acp + ACP in the cytosol. dodecanoyl-[acyl-carrier-protein]:malonyl-[acyl-carrier-protein] (EC 2.3.1.41, 2.3.1.85, 2.3.1.86, 2.3.1.179, 2.3.1.180), no gene assigned.
- NADPH + H+ + 3-oxotetradecanoyl-acp => NADP + HMA in the cytosol. (3R)-3-Hydroxytetradecanoyl-[acyl-carrier-protein]:NADP+ (EC 1.1.1.100, 2.3.1.85, 2.3.1.86), no gene assigned.
- HMA <=> H2O + (2E)-Tetradecenoyl-[acp] in the cytosol. (3R)-3-Hydroxypalmitoyl-[acyl-carrier-protein] hydro-lyase (EC 2.3.1.85, 2.3.1.86, 4.2.1.61), no gene assigned.
- NADH + H+ + (2E)-Tetradecenoyl-[acp] => NAD + Myristoyl-ACP in the cytosol. Tetradecanoyl-[acyl-carrier protein]:malonyl-CoA (EC 1.3.1.9, 2.3.1.86), no gene assigned.
- H+ + Myristoyl-ACP + Malonyl-acyl-carrierprotein- => CO2 + 3-oxohexadecanoyl-acp + ACP in the cytosol. Tetradecanoyl-[acyl-carrier protein]:malonyl-[acyl-carrier-protein] (EC 2.3.1.41, 2.3.1.85, 2.3.1.86, 2.3.1.179, 2.3.1.180), no gene assigned.
- NADPH + H+ + 3-oxohexadecanoyl-acp => NADP + R-3-hydroxypalmitoyl-acyl-carrierprotein- in the cytosol. (3R)-3-Hydroxypalmitoyl-[acyl-carrier-protein]:NADP+ oxidoreductase (EC 1.1.1.100, 2.3.1.85, 2.3.1.86), no gene assigned.
- R-3-hydroxypalmitoyl-acyl-carrierprotein- <=> H2O + (2E)-Hexadecenoyl-[acp] in the cytosol. (3R)-3-Hydroxypalmitoyl-[acyl-carrier-protein] hydro-lyase (EC 2.3.1.85, 2.3.1.86, 4.2.1.61), no gene assigned.
- NADH + H+ + (2E)-Hexadecenoyl-[acp] => NAD + hexadecanoyl-acp in the cytosol. Hexadecanoyl-[acyl-carrier protein]:malonyl-CoA (EC 1.3.1.9, 2.3.1.86), no gene assigned.
- H2O + Dodecanoyl-ACP => H+ + ddca + ACP in the cytosol. Dodecanoyl-[acyl-carrier-protein] hydrolase (EC 3.1.2.21, 3.1.2.14), no gene assigned.
- H2O + Decanoyl-ACP => H+ + Decanoate + ACP in the cytosol. fatty-acyl-ACP hydrolase (EC 3.1.2.14, 3.1.2.-), no gene assigned.
- H+ + Butyryl-ACP + Malonyl-acyl-carrierprotein- => CO2 + 3-Oxohexanoyl-[acp] + ACP in the cytosol. butyryl-[acyl-carrier protein]:malonyl-[acyl-carrier-protein] (EC 2.3.1.41, 2.3.1.85, 2.3.1.86, 2.3.1.179, 2.3.1.180), no gene assigned.
- NADPH + H+ + 3-Oxohexanoyl-[acp] => NADP + D-3-Hydroxyhexanoyl-[acp] in the cytosol. (3R)-3-Hydroxyhexanoyl-[acyl-carrier-protein]:NADP+ oxidoreductase (EC 1.1.1.100, 2.3.1.85, 2.3.1.86), no gene assigned.
- D-3-Hydroxyhexanoyl-[acp] <=> H2O + (2E)-Hexenoyl-[acp] in the cytosol. (3R)-3-Hydroxybutanoyl-[acyl-carrier-protein] hydro-lyase (EC 2.3.1.85, 2.3.1.86, 4.2.1.58), no gene assigned.
- NADH + H+ + (2E)-Hexenoyl-[acp] => NAD + Hexanoyl-ACP in the cytosol. Hexanoyl-[acyl-carrier protein]:malonyl-CoA (EC 1.3.1.9, 2.3.1.86), no gene assigned.
- H+ + Hexanoyl-ACP + Malonyl-acyl-carrierprotein- => CO2 + 3-oxooctanoyl-acp + ACP in the cytosol. hexanoyl-[acyl-carrier protein]:malonyl-[acyl-carrier-protein] (EC 2.3.1.41, 2.3.1.85, 2.3.1.86, 2.3.1.179, 2.3.1.180), no gene assigned.
- NADPH + H+ + 3-oxooctanoyl-acp => NADP + (R)-3-Hydroxyoctanoyl-[acyl-carrier protein] in the cytosol. (3R)-3-Hydroxyoctanoyl-[acyl-carrier-protein]:NADP+ oxidoreductase (EC 1.1.1.100, 2.3.1.85, 2.3.1.86), no gene assigned.
- (R)-3-Hydroxyoctanoyl-[acyl-carrier protein] <=> H2O + (2E)-Octenoyl-[acp] in the cytosol. (3R)-3-Hydroxybutanoyl-[acyl-carrier-protein] hydro-lyase (EC 2.3.1.85, 2.3.1.86, 4.2.1.58, 4.2.1.59, 4.2.1.61), no gene assigned.
- NADH + H+ + (2E)-Octenoyl-[acp] => NAD + Octanoyl-ACP in the cytosol. Octanoyl-[acyl-carrier protein]:malonyl-CoA (EC 1.3.1.9, 2.3.1.86), no gene assigned.
- H2O + Octanoyl-ACP => H+ + octanoate + ACP in the cytosol. fatty-acyl-ACP hydrolase (EC 3.1.2.14, 3.1.2.-), no gene assigned.
- H+ + Malonyl-acyl-carrierprotein- + Acetyl-ACP => CO2 + Acetoacetyl-ACP + ACP in the cytosol. Acyl-[acyl-carrier-protein]:malonyl-[acyl-carrier-protein] (EC 2.3.1.41, 2.3.1.85, 2.3.1.86, 2.3.1.179, 2.3.1.180), no gene assigned.
- NADP + (R)-3-Hydroxybutanoyl-[acyl-carrier protein] <=> NADPH + H+ + Acetoacetyl-ACP in the cytosol. (3R)-3-Hydroxybutanoyl-[acyl-carrier protein]:NADP+ oxidoreductase (EC 1.1.1.100, 2.3.1.85, 2.3.1.86), no gene assigned.
- ATP + CoA + H+ + Palmitate => PPi + AMP + Palmitoyl-CoA in the cytosol. Palmitate:CoA ligase (AMP-forming) (EC 6.2.1.3), no gene assigned.
- (R)-3-Hydroxybutanoyl-[acyl-carrier protein] <=> H2O + But-2-enoyl-[acyl-carrier protein] in the cytosol. (3R)-3-Hydroxybutanoyl-[acyl-carrier-protein] hydro-lyase (EC 4.2.1.58), no gene assigned.
- NADH + H+ + But-2-enoyl-[acyl-carrier protein] => NAD + Butyryl-ACP in the cytosol. Butyryl-[acyl-carrier protein]:malonyl-CoA (EC 1.3.1.9, 2.3.1.86), no gene assigned.
- NADPH + H+ + 3-Oxostearoyl-[acp] => NADP + 3-Hydroxystearoyl-[acp] in the cytosol. 3oxoacyl-acp reductase (c18:0) (EC 1.1.1.100), no gene assigned.
- H2O + (2E)-Octadecenoyl-[acp] => 3-Hydroxystearoyl-[acp] in the cytosol. 3hydroxyacyl-acp dehydratase (c18:0) (EC 4.2.1.-), no gene assigned.